Pathway: Metabolic pathways - Xenopus laevis (African clawed frog) (part 8 of 15)
KEGG pathway xla01100
Organism: Xenopus laevis (African clawed frog) (Eukaryotes > Animals > Amphibians > Anura)
The steps and any description are KEGG's general ones. This genome's genes are matched to them by orthology.

Further reactions
ADP + Orthophosphate <=> ATP + H2O. ATP + H2O <=> ADP + Orthophosphate (R00086, EC 3.6.1.15, 3.6.1.5, 3.6.1.-). Catalysed by adenosinetriphosphatase: entpd2.L (108698151), entpd2.S (108699885); apyrase: entpd1.S (108697462), entpd8.L (108698845), entpd8.S (108699877), entpd3.L (443675), entpd1.L (444164); nucleoside-triphosphatase: 108705638.
Malonyl-[acyl-carrier protein] + Hexadecanoyl-[acp] <=> 3-Oxostearoyl-[acp]. Hexadecanoyl-[acp] + Malonyl-[acyl-carrier protein] <=> 3-Oxostearoyl-[acp] + Acyl-carrier protein + CO2 (R07762, EC 2.3.1.179, 2.3.1.199). Catalysed by 3-oxoacyl-[acyl-carrier-protein] synthase II: oxsm.S; elongation of very long chain fatty acids protein 6: elovl3.L (108696247), elovl3.S (108697499), elovl6.S (108706706), elovl6.L (108710167).
Octanoyl-[acp] <=> Octanoic acid. Octanoyl-[acp] + H2O <=> Acyl-carrier protein + Octanoic acid (R08157, EC 3.1.2.21). Catalysed by medium-chain acyl-[acyl-carrier-protein] hydrolase: olah.L.
Decanoyl-[acp] <=> Decanoic acid. Decanoyl-[acp] + H2O <=> Acyl-carrier protein + Decanoic acid (R08158, EC 3.1.2.21). Catalysed by medium-chain acyl-[acyl-carrier-protein] hydrolase: olah.L.
Tetradecanoyl-[acp] <=> Tetradecanoic acid. Tetradecanoyl-[acp] + H2O <=> Acyl-carrier protein + Tetradecanoic acid (R08159, EC 3.1.2.14). Catalysed by fatty acid synthase, animal type: fasn.L.
Hexadecanoyl-[acp] <=> Hexadecanoic acid. Hexadecanoyl-[acp] + H2O <=> Acyl-carrier protein + Hexadecanoic acid (R01706, EC 2.3.1.85). Catalysed by fatty acid synthase, animal type: fasn.L.
Hexadecanoic acid <=> Palmitoyl-CoA. Palmitoyl-CoA + H2O <=> CoA + Hexadecanoic acid (R01274, EC 3.1.2.2, 3.1.2.22). Catalysed by acyl-coenzyme A thioesterase 1/2/4: LOC100498625.L (108699174), acot2.L (108699179), acot2.S (414573); palmitoyl-protein thioesterase: ppt1.S (100036952), ppt1.L (100037210), ppt2.L (379689), ppt2l.L (444228); acyl-coenzyme A thioesterase 7: acot7.L (108696607), acot7.S (108697249).
Palmitoyl-CoA + Retinol <=> CoA + Retinyl palmitate (R02367, EC 2.3.1.76). Catalysed by diacylglycerol O-acyltransferase 1: dgat1.L.
Links Retinyl palmitate and Hexadecanoic acid + Retinol. Retinyl palmitate + H2O <=> Retinol + Hexadecanoic acid (R02368, EC 3.1.1.-). Catalysed by patatin-like phospholipase domain-containing protein 4: pnpla4.L (496144).
Retinol <=> Retinal. Retinol + NAD+ <=> Retinal + NADH + H+ (R02124, EC 1.1.1.1, 1.1.1.105). Catalysed by S-(hydroxymethyl)glutathione dehydrogenase / alcohol dehydrogenase: adh5.L (445841); retinol dehydrogenase / 3alpha-hydroxysteroid dehydrogenase: dhrs9.L; retinol dehydrogenase 16: rdh16.3.L (108708579), 108708580, rdh7.2.S (108709847), rdh7.2.L (494781); alcohol dehydrogenase 1/7: 108706741, adh6.S (108706912), adh1.L (108710849), adh1c.L (121403102), adh4.L (379488), adh1b.S (398377), adh1c.S (398993), adh6.L (432021), adh1b.L (432057), MGC83376 (444547), adh7.S (446738), adh1a.S (733285); all-trans-retinol dehydrogenase (NAD+): sdr16c5.L (444148); dehydrogenase/reductase SDR family member 7C: dhrs7c.L (108701145), dhrs7c.S (108702829).
Retinal <=> beta-Carotene. beta-Carotene + Oxygen <=> 2 Retinal (R00032, EC 1.13.11.63). Catalysed by beta-carotene 15,15'-dioxygenase: bco1.L (108714030).
Retinal <=> Retinoate. Retinal + NAD+ + H2O <=> Retinoate + NADH + H+ (R02123, EC 1.2.1.36). Catalysed by retinal dehydrogenase: aldh1a3.S (108712817), aldh1a2.S (108712938), aldh1a1.S (394296), aldh1a1.L (397728), aldh1a2.L (399389), aldh1a3.L (733178).
Retinoate <=> all-trans-4-Hydroxyretinoic acid. Retinoate + [Reduced NADPH---hemoprotein reductase] + Oxygen <=> all-trans-4-Hydroxyretinoic acid + [Oxidized NADPH---hemoprotein reductase] + H2O (R08392, EC 1.14.14.1, 1.14.14.-). Catalysed by cytochrome P450 family 2 subfamily C: 108699286, cyp2a6.S (379297), cyp2a6.12.L (432343), cyp2c8.2.L (444542); cytochrome P450 family 3 subfamily A: cyp3a4.2.L (100037189), 108718493, cyp3a4.L (398964), cyp3a5.L (495363); cytochrome P450 family 26 subfamily A: cyp26a1.S (398094), cyp26a1.L (496314); cytochrome P450 family 26 subfamily B: cyp26b1.L (100170648), cyp26b1.S (108706485); cytochrome P450 family 26 subfamily C: cyp26c1.L (108696124), cyp26c1.S (735026).
Retinal <=> Retinoate. Retinal + Oxygen + H2O <=> Retinoate + Hydrogen peroxide (R02125, EC 1.2.3.1). Catalysed by aldehyde oxidase: aox1.L (108701447), 108701448, aox3.L (108701449), aox1.S (444490).
Links Retinol and Retinyl ester. Acyl-CoA + Retinol <=> CoA + Retinyl ester (R02366, EC 2.3.1.76). Catalysed by diacylglycerol O-acyltransferase 1: dgat1.L.
Links Retinyl ester and 11-cis-Retinol. Retinyl ester + H2O <=> 11-cis-Retinol + Fatty acid (R08388, EC 3.1.1.64). Catalysed by retinoid isomerohydrolase / lutein isomerase: rpe65.S (379961), rpe65.L (447613).
11-cis-Retinol <=> 11-cis-Retinyl palmitate. Palmitoyl-CoA + 11-cis-Retinol <=> CoA + 11-cis-Retinyl palmitate (R08381, EC 2.3.1.76). Catalysed by diacylglycerol O-acyltransferase 1: dgat1.L.
11-cis-Retinol <=> 11-cis-Retinyl palmitate. Palmitoylphosphatidylcholine + 11-cis-Retinol <=> 11-cis-Retinyl palmitate + 2-Acyl-sn-glycero-3-phosphocholine (R08389, EC 2.3.1.135). Catalysed by phosphatidylcholine-retinol O-acyltransferase: 108699284, lrat.S (108706650), lrat.L (443823).
Retinol <=> Retinal. Retinol + NADP+ <=> Retinal + NADPH + H+ (R08379, EC 1.1.1.300, 1.1.1.-). Catalysed by short-chain dehydrogenase/reductase 3: dhrs3.S (108697667), dhrs3.L (444269); dehydrogenase/reductase SDR family member 4: dhrs4.L (444771); retinol dehydrogenase 8: LOC100491569.S (108702489), rdh8.L (108710366), rdh8.S (108712506), XB1000829.L (108714381), XB1000829.S (447768); retinol dehydrogenase 10: rdh20.L (108700880), rdh10.S (431995), rdh10.L (446860); retinol dehydrogenase 13: rdh13.L (444106).
Links Retinol and Retinyl ester. Phosphatidylcholine + Retinol <=> 2-Acyl-sn-glycero-3-phosphocholine + Retinyl ester (R08387, EC 2.3.1.135). Catalysed by phosphatidylcholine-retinol O-acyltransferase: 108699284, lrat.S, lrat.L.
CoA <=> Acyl-carrier protein. CoA + Apo-[acyl-carrier protein] <=> Adenosine 3',5'-bisphosphate + Acyl-carrier protein (R01625, EC 2.7.8.-). Catalysed by 4'-phosphopantetheinyl transferase: aasdhppt.S (444812).
Pantetheine 4'-phosphate <=> Dephospho-CoA. Dephospho-CoA + H2O <=> Pantetheine 4'-phosphate + AMP (R03036, EC 3.6.1.9). Catalysed by ectonucleotide pyrophosphatase/phosphodiesterase family member 1/3: enpp3.L (100462922), enpp1.L (100462923).
Acetyl-CoA <=> Malonyl-CoA. Malonyl-CoA <=> Acetyl-CoA + CO2 (R00233, EC 4.1.1.9). Catalysed by malonyl-CoA decarboxylase: mlycd.S (108715437).
Malonyl-CoA <=> Very-long-chain 3-oxoacyl-CoA. Very-long-chain acyl-CoA + Malonyl-CoA <=> Very-long-chain 3-oxoacyl-CoA + CO2 + CoA (R10825, EC 2.3.1.199). Catalysed by elongation of very long chain fatty acids protein 6: elovl3.L, elovl3.S, elovl6.S, elovl6.L; elongation of very long chain fatty acids protein 2: elovl2.S (108704446), elovl2.L (447388); elongation of very long chain fatty acids protein 5: elovl5.L (734710), elovl5.S (734950); elongation of very long chain fatty acids protein 1: elovl1.L (379510), elovl1.S (380063); elongation of very long chain fatty acids protein 4: elovl4.S (108717990), MGC115163.L (734428); elongation of very long chain fatty acids protein 7: elovl7.L (398440), elovl7.S (432300).
Acetoacetyl-CoA <=> Acetoacetate. Succinyl-CoA + Acetoacetate <=> Succinate + Acetoacetyl-CoA (R00410, EC 2.8.3.5). Catalysed by 3-oxoacid CoA-transferase: oxct1.S (108707302), oxct1.L (398820).
Acetoacetyl-CoA <=> Acetoacetate. ATP + Acetoacetate + CoA <=> AMP + Diphosphate + Acetoacetyl-CoA (R01357, EC 6.2.1.16). Catalysed by acetoacetyl-CoA synthetase: aacs.S (108707152), aacs.L (108716404).
Cholesterol <=> Cholesterol sulfate. Cholesterol + Sulfate <=> Cholesterol sulfate + H2O (R08941, EC 3.1.6.2). Catalysed by steryl-sulfatase: sts.S (108709162).
Cholesterol <=> Cholesterol sulfate. Cholesterol + 3'-Phosphoadenylyl sulfate <=> Cholesterol sulfate + Adenosine 3',5'-bisphosphate (R08977, EC 2.8.2.2). Catalysed by alcohol sulfotransferase: sult2b1.L (100036899), XB5850668.L (100037047), LOC100498051.L (108695914), 108695915, sult2a1.S (108697829), sult2b1.S (432283), XB986081.L (447414), sult2a1.L (496246).
Cholesterol <=> 7-Dehydrocholesterol. Cholesterol + Oxygen + NADH + H+ <=> 7-Dehydrocholesterol + NAD+ + 2 H2O (R11007, EC 1.14.19.21). Catalysed by cholesterol 7-desaturase: XB5992703.L (108698103), XB5992703.S (779348).
Cholesterol <=> 7-Dehydrocholesterol. Cholesterol + Oxygen + NADPH + H+ <=> 7-Dehydrocholesterol + NADP+ + 2 H2O (R11008, EC 1.14.19.21). Catalysed by cholesterol 7-desaturase: XB5992703.L, XB5992703.S.
3alpha,7alpha-Dihydroxy-5beta-cholestane <=> 3alpha,7alpha,12alpha-Trihydroxy-5beta-cholestane. 3alpha,7alpha-Dihydroxy-5beta-cholestane + [Reduced NADPH---hemoprotein reductase] + Oxygen <=> 3alpha,7alpha,12alpha-Trihydroxy-5beta-cholestane + [Oxidized NADPH---hemoprotein reductase] + H2O (R07204, EC 1.14.14.139). Catalysed by sterol 12-alpha-hydroxylase: cyp8b1.2.L, cyp8b1.S.
Episterol <=> 5,7,24(28)-Ergostatrienol. Episterol + 2 Ferrocytochrome b5 + Oxygen + 2 H+ <=> 5,7,24(28)-Ergostatrienol + 2 Ferricytochrome b5 + 2 H2O (R07505). Catalysed by Delta7-sterol 5-desaturase: sc5d.S, sc5d.L.
24-Methylenecholesterol <=> 24-epi-Campesterol. 24-Methylenecholesterol + NADPH + H+ <=> 24-epi-Campesterol + NADP+ (R11096, EC 1.3.1.-). Catalysed by Delta24-sterol reductase: dhcr24.L, dhcr24.S.
beta-Alanine <=> beta-Alanyl-L-lysine. ATP + L-Lysine + beta-Alanine <=> ADP + Orthophosphate + beta-Alanyl-L-lysine (R00910, EC 6.3.2.11). Catalysed by carnosine synthase: carns1.L (108696326).
beta-Alanine <=> Carnosine. ATP + L-Histidine + beta-Alanine <=> ADP + Orthophosphate + Carnosine (R01164, EC 6.3.2.11). Catalysed by carnosine synthase: carns1.L.
Carnosine <=> beta-Alanyl-N(pi)-methyl-L-histidine. S-Adenosyl-L-methionine + Carnosine <=> S-Adenosyl-L-homocysteine + beta-Alanyl-N(pi)-methyl-L-histidine (R02144, EC 2.1.1.22). Catalysed by carnosine N-methyltransferase: carnmt1.L (108714534), carnmt1.S (734612).
beta-Alanine <=> Carnosine. Carnosine + H2O <=> beta-Alanine + L-Histidine (R01166, EC 3.4.13.18, 3.4.13.20). Catalysed by beta-Ala-His dipeptidase: cndp1.L (398917); cytosolic nonspecific dipeptidase: cndp1.S (108695220), cndp2.S (380001), darmin.L (398689), cndp2.L (446978).
beta-Alanine + N(pi)-Methyl-L-histidine <=> beta-Alanyl-N(pi)-methyl-L-histidine. ATP + N(pi)-Methyl-L-histidine + beta-Alanine <=> ADP + Orthophosphate + beta-Alanyl-N(pi)-methyl-L-histidine (R03286, EC 6.3.2.11). Catalysed by carnosine synthase: carns1.L.
beta-Alanine + N(pi)-Methyl-L-histidine <=> beta-Alanyl-N(pi)-methyl-L-histidine. beta-Alanyl-N(pi)-methyl-L-histidine + H2O <=> beta-Alanine + N(pi)-Methyl-L-histidine (R03288, EC 3.4.13.20). Catalysed by beta-Ala-His dipeptidase: cndp1.L.
3-Oxopropanoate <=> beta-Alanine. beta-Alanine + 2-Oxoglutarate <=> 3-Oxopropanoate + L-Glutamate (R00908, EC 2.6.1.19). Catalysed by 4-aminobutyrate aminotransferase / (S)-3-amino-2-methylpropionate transaminase: abat.S, abat.L.
Propanoyl-CoA <=> (S)-Methylmalonyl-CoA. (S)-Methylmalonyl-CoA <=> Propanoyl-CoA + CO2 (R00923, EC 4.1.1.-). Catalysed by ethylmalonyl-CoA/methylmalonyl-CoA decarboxylase: echdc1.L (496330).
Methylmalonate <=> (R)-Methylmalonyl-CoA. Methylmalonate + CoA + ATP <=> (R)-Methylmalonyl-CoA + AMP + Diphosphate (R03383, EC 6.2.1.-). Catalysed by malonyl-CoA/methylmalonyl-CoA synthetase: acsf3.S (444743).
Propanoyl-CoA <=> 2-Methylacetoacetyl-CoA. Propanoyl-CoA + Acetyl-CoA <=> CoA + 2-Methylacetoacetyl-CoA (R00927, EC 2.3.1.16). Catalysed by acetyl-CoA acyltransferase 2: acaa2.S, acaa2.L; acetyl-CoA acyltransferase: hadhb.L, hadhb.S; acetyl-CoA acyltransferase 1: acaa1.L.
Propanoyl-CoA <=> Enzyme N6-(S-propyldihydrolipoyl)lysine. Propanoyl-CoA + Enzyme N6-(dihydrolipoyl)lysine <=> CoA + Enzyme N6-(S-propyldihydrolipoyl)lysine (R10998, EC 2.3.1.168). Catalysed by 2-oxoisovalerate dehydrogenase E2 component (dihydrolipoyl transacylase): dbt.S, dbt.L.
2,5-Dichloro-4-oxohex-2-enedioate <=> 2,5-Dichloro-carboxymethylenebut-2-en-4-olide. 2,5-Dichloro-carboxymethylenebut-2-en-4-olide + H2O <=> 2,5-Dichloro-4-oxohex-2-enedioate (R06835, EC 3.1.1.45). Catalysed by carboxymethylenebutenolidase: cmbl.L (495096).
L-Glutamate <=> L-Glutamine. L-Glutamine + H2O <=> L-Glutamate + Ammonia (R00256, EC 3.5.1.2, 6.3.5.5). Catalysed by glutaminase: gls.L (108701492), gls.S (108703081), gls2.L (108708575); carbamoyl-phosphate synthase / aspartate carbamoyltransferase / dihydroorotase: cad.L.
2-Oxoglutaramate <=> 2-Oxoglutarate. 2-Oxoglutaramate + H2O <=> 2-Oxoglutarate + Ammonia (R00269, EC 3.5.1.3). Catalysed by omega-amidase: nit2.L (443835), nit2.S (779367).
L-Glutamate <=> (S)-1-Pyrroline-5-carboxylate. (S)-1-Pyrroline-5-carboxylate + NAD+ + 2 H2O <=> L-Glutamate + NADH + H+ (R00707, EC 1.2.1.88). Catalysed by 1-pyrroline-5-carboxylate dehydrogenase: aldh4a1.L.
2-Oxoglutarate <=> L-Glutamate. L-Glutamate + NAD+ + H2O <=> 2-Oxoglutarate + Ammonia + NADH + H+ (R00243, EC 1.4.1.3). Catalysed by glutamate dehydrogenase (NAD(P)+): glud1.L, glud1.S.
Glycine + 2-Oxoglutarate <=> Glyoxylate + L-Glutamate. Glycine + H2O + Oxygen <=> Glyoxylate + Ammonia + Hydrogen peroxide (R00366, EC 1.4.3.3). Catalysed by D-amino-acid oxidase: dao.L (735104).
Glyoxylate <=> Glycolate. Glycolate + NADP+ <=> Glyoxylate + NADPH + H+ (R00465, EC 1.1.1.79). Catalysed by glyoxylate/hydroxypyruvate reductase: grhpr.2.L, grhpr.S, grhpr.L.
Glyoxylate <=> (4R)-4-Hydroxy-2-oxoglutarate. (4R)-4-Hydroxy-2-oxoglutarate <=> Pyruvate + Glyoxylate (R00471, EC 4.1.3.16). Catalysed by 4-hydroxy-2-oxoglutarate aldolase: hoga1.L (495193).
(4R)-4-Hydroxy-2-oxoglutarate <=> L-erythro-4-Hydroxyglutamate. L-erythro-4-Hydroxyglutamate + 2-Oxoglutarate <=> (4R)-4-Hydroxy-2-oxoglutarate + L-Glutamate (R05052, EC 2.6.1.1). Catalysed by aspartate aminotransferase, cytoplasmic: 108697935, got1.S; aspartate aminotransferase, mitochondrial: got2.S, got2.L.
L-erythro-4-Hydroxyglutamate <=> L-1-Pyrroline-3-hydroxy-5-carboxylate. L-1-Pyrroline-3-hydroxy-5-carboxylate + NAD+ + 2 H2O <=> L-erythro-4-Hydroxyglutamate + NADH + H+ (R04444, EC 1.2.1.88). Catalysed by 1-pyrroline-5-carboxylate dehydrogenase: aldh4a1.L.
L-erythro-4-Hydroxyglutamate <=> L-1-Pyrroline-3-hydroxy-5-carboxylate. L-1-Pyrroline-3-hydroxy-5-carboxylate + NADP+ + 2 H2O <=> L-erythro-4-Hydroxyglutamate + NADPH + H+ (R04445, EC 1.2.1.88). Catalysed by 1-pyrroline-5-carboxylate dehydrogenase: aldh4a1.L.
L-erythro-4-Hydroxyglutamate <=> L-4-Hydroxyglutamate semialdehyde. L-erythro-4-Hydroxyglutamate + NADH + H+ <=> L-4-Hydroxyglutamate semialdehyde + NAD+ + H2O (R05051, EC 1.2.1.88). Catalysed by 1-pyrroline-5-carboxylate dehydrogenase: aldh4a1.L.
L-Serine + Glyoxylate <=> Glycine + Hydroxypyruvate. L-Serine + Pyruvate <=> Hydroxypyruvate + L-Alanine (R00585, EC 2.6.1.51). Catalysed by alanine-glyoxylate transaminase / serine-glyoxylate transaminase / serine-pyruvate transaminase: agxt.S, agxt.L.
Pyridoxine <=> Pyridoxine phosphate. ATP + Pyridoxine <=> ADP + Pyridoxine phosphate (R01909, EC 2.7.1.35). Catalysed by pyridoxine kinase: pdxk.L (108707792), pdxk.S (108709300).
Pyridoxine <=> Pyridoxine phosphate. Pyridoxine + Orthophosphate <=> Pyridoxine phosphate + H2O (R01911, EC 3.1.3.74). Catalysed by pyridoxal phosphate phosphatase PHOSPHO2: phospho2.L (779316).
Hydroxypyruvate <=> 2-Hydroxy-3-oxopropanoate (R01394, EC 5.3.1.22). Catalysed by hydroxypyruvate isomerase: hyi.L (414666).
Glycine <=> L-2-Amino-3-oxobutanoic acid. Acetyl-CoA + Glycine <=> CoA + L-2-Amino-3-oxobutanoic acid (R00371, EC 2.3.1.29). Catalysed by glycine C-acetyltransferase: gcat.L (108714550), gcat.S (380495).
Glycine <=> L-Threonine. L-Threonine <=> Glycine + Acetaldehyde (R00751, EC 4.1.2.48). Catalysed by threonine aldolase: tha1.L (100037219).
L-Threonine <=> L-2-Amino-3-oxobutanoic acid. L-Threonine + NAD+ <=> L-2-Amino-3-oxobutanoic acid + NADH + H+ (R01465, EC 1.1.1.103). Catalysed by threonine 3-dehydrogenase: tdh.S (108718292), tdh.L (414592).
L-Aspartate <=> N-Acetyl-L-aspartate. Acetyl-CoA + L-Aspartate <=> CoA + N-Acetyl-L-aspartate (R00487, EC 2.3.1.17). Catalysed by aspartate N-acetyltransferase: nat8l.L (108697734), nat8l.S (108706518).
L-Aspartate <=> N-Acetyl-L-aspartate. N-Acetyl-L-aspartate + H2O <=> Acetate + L-Aspartate (R00488, EC 3.5.1.15). Catalysed by aspartoacylase: aspa.L (108707927).
D-Aspartate <=> Oxaloacetate. D-Aspartate + H2O + Oxygen <=> Oxaloacetate + Ammonia + Hydrogen peroxide (R00359, EC 1.4.3.1). Catalysed by D-aspartate oxidase: ddo.L (108716830).
Acetate <=> Acetyl-CoA. Acetyl-CoA + H2O <=> CoA + Acetate (R00227, EC 3.1.2.1). Catalysed by acetyl-CoA hydrolase: acot12.L (444535).
Acetate <=> Acetyl adenylate. ATP + Acetate <=> Diphosphate + Acetyl adenylate (R00316, EC 6.2.1.1). Catalysed by acetyl-CoA synthetase: acss2.L, acss1.L, acss1.S, acss2.2.S, acss2.2.L.
Acetyl adenylate <=> Acetyl-CoA. Acetyl adenylate + CoA <=> AMP + Acetyl-CoA (R00236, EC 6.2.1.1). Catalysed by acetyl-CoA synthetase: acss2.L, acss1.L, acss1.S, acss2.2.S, acss2.2.L.
Acetaldehyde <=> Acetate. Acetaldehyde + NAD+ + H2O <=> Acetate + NADH + H+ (R00710, EC 1.2.1.3). Catalysed by aldehyde dehydrogenase (NAD+): aldh1b1.L, aldh16a1.L, aldh3a2.S, aldh2.L, aldh3a2.L, aldh16a1.S; aldehyde dehydrogenase family 9 member A1: aldh9a1.S; aldehyde dehydrogenase family 7 member A1: aldh7a1.S, aldh7a1.L.
Acetaldehyde <=> Acetate. Acetaldehyde + NADP+ + H2O <=> Acetate + NADPH + H+ (R00711, EC 1.2.1.5). Catalysed by aldehyde dehydrogenase (NAD(P)+): aldh3b2.L, aldh3b1.L.
Pyruvate <=> (R)-Lactate. (R)-Lactate + 2 Ferricytochrome c <=> Pyruvate + 2 Ferrocytochrome c + 2 H+ (R00197, EC 1.1.2.4). Catalysed by D-lactate dehydrogenase (cytochrome): ldhd.L (100036924).
Acetyl phosphate <=> Acetate. Acetyl phosphate + H2O <=> Acetate + Orthophosphate (R00317, EC 3.6.1.7). Catalysed by acylphosphatase: LOC101733443.L (108713628), acyp1.S (446548).
Pyruvate <=> Acetyl-CoA. Pyruvate + CoA + NAD+ <=> Acetyl-CoA + CO2 + NADH + H+ (R00209, EC 1.2.1.104). Catalysed by pyruvate dehydrogenase E1 component subunit alpha: 121393055, 121400462, 121400464, 121400742, 121400745, 121400749, pdha1.L (446473), pdha1.S (447434); pyruvate dehydrogenase E1 component subunit beta: pdhb.L (398064), pdhb.S (399452); dihydrolipoyl dehydrogenase: dld.L, dld.S; pyruvate dehydrogenase E2 component (dihydrolipoyllysine-residue acetyltransferase): 108705521, dlat.L (398314).
Pyruvate <=> (S)-Lactate. (S)-Lactate + NAD+ <=> Pyruvate + NADH + H+ (R00703, EC 1.1.1.27). Catalysed by L-lactate dehydrogenase: ldha.S (380394), ldhb.S (380546), ldhb.L (394355), ldha.L (398121).
Pyruvate <=> L-Cysteine. L-Cysteine + H2O <=> Hydrogen sulfide + Pyruvate + Ammonia (R00782, EC 4.4.1.1, 4.4.1.13). Catalysed by kynurenine---oxoglutarate transaminase / cysteine-S-conjugate beta-lyase / glutamine---phenylpyruvate transaminase: kyat3.S, kyat3.L, kyat1.L; cystathionine gamma-lyase: cth.S, cth.L.
L-Cystine <=> Thiocysteine. L-Cystine + H2O <=> Pyruvate + Ammonia + Thiocysteine (R02408, EC 4.4.1.1, 4.4.1.13). Catalysed by kynurenine---oxoglutarate transaminase / cysteine-S-conjugate beta-lyase / glutamine---phenylpyruvate transaminase: kyat3.S, kyat3.L, kyat1.L; cystathionine gamma-lyase: cth.S, cth.L.
L-Cysteate <=> 3-Sulfopyruvate. L-Cysteate + 2-Oxoglutarate <=> 3-Sulfopyruvate + L-Glutamate (R02433, EC 2.6.1.1). Catalysed by aspartate aminotransferase, cytoplasmic: 108697935, got1.S; aspartate aminotransferase, mitochondrial: got2.S, got2.L.
Pyruvate <=> Mercaptopyruvate. Mercaptopyruvate + Thioredoxin <=> Hydrogen sulfide + Pyruvate + Thioredoxin disulfide (R03105, EC 2.8.1.2). Catalysed by thiosulfate/3-mercaptopyruvate sulfurtransferase: mpst.S (100036776), tst.L (108714561), LOC100492858.L (108719568), mpst.L (446361), tst.S (495276).
Mercaptopyruvate <=> L-Cysteine. L-Cysteine + 2-Oxoglutarate <=> Mercaptopyruvate + L-Glutamate (R00895, EC 2.6.1.3). Catalysed by cysteine transaminase: cisd1.S (447511), cisd1.L (734435).
3-Sulfinylpyruvate <=> 3-Sulfino-L-alanine. 3-Sulfino-L-alanine + 2-Oxoglutarate <=> 3-Sulfinylpyruvate + L-Glutamate (R02619, EC 2.6.1.1). Catalysed by aspartate aminotransferase, cytoplasmic: 108697935, got1.S; aspartate aminotransferase, mitochondrial: got2.S, got2.L.
3-Sulfino-L-alanine <=> L-Cysteine. L-Cysteine + Oxygen <=> 3-Sulfino-L-alanine (R00893, EC 1.13.11.20). Catalysed by cysteine dioxygenase: cdo1.L (398963), cdo1.S (443755).
L-Cysteine + [Enzyme]-cysteine <=> [Enzyme]-S-sulfanylcysteine. [Enzyme]-cysteine + L-Cysteine <=> [Enzyme]-S-sulfanylcysteine + L-Alanine (R07460, EC 2.8.1.7). Catalysed by cysteine desulfurase: nfs1.L (108701071).
3-Sulfino-L-alanine <=> Hypotaurine. 3-Sulfino-L-alanine <=> Hypotaurine + CO2 (R02466, EC 4.1.1.15, 4.1.1.29). Catalysed by glutamate decarboxylase: gad1.2.L, gad2.L, gad1.S, gad1.2.S, gad1.L; sulfinoalanine decarboxylase / aspartate 1-decarboxylase: csad.L, gadl1.L, gadl1.S.
Taurine <=> L-Cysteate. L-Cysteate <=> Taurine + CO2 (R01682, EC 4.1.1.15, 4.1.1.29). Catalysed by glutamate decarboxylase: gad1.2.L, gad2.L, gad1.S, gad1.2.S, gad1.L; sulfinoalanine decarboxylase / aspartate 1-decarboxylase: csad.L, gadl1.L, gadl1.S.
Hypotaurine <=> Taurine. Hypotaurine + NADPH + H+ + Oxygen <=> Taurine + NADP+ + H2O (R12959, EC 1.8.1.-). Catalysed by dimethylaniline monooxygenase (N-oxide forming) / hypotaurine monooxygenase: 108714414, fmo1.L (108714415), 108714416, 108714417, fmo5.2.L (108714506), fmo3.S (108715678), fmo2.S (108715679), fmo5.2.S (398813), fmo2.L (398930), fmo5.L (447211), fmo3.L (447265), 494799.
Mercaptopyruvate <=> L-Cysteine. L-Cysteine + 2-Oxoglutarate <=> Mercaptopyruvate + Glutamate (R00896, EC 2.6.1.1). Catalysed by aspartate aminotransferase, cytoplasmic: 108697935, got1.S; aspartate aminotransferase, mitochondrial: got2.S, got2.L.
Phosphoenolpyruvate <=> Pyruvate. Nucleoside triphosphate + Pyruvate <=> NDP + Phosphoenolpyruvate (R02320, EC 2.7.1.40). Catalysed by pyruvate kinase: pkm.L, pkm.S; pyruvate kinase isozymes R/L: pklr.S, pklr.L.
Oxaloacetate <=> L-Aspartate. L-Aspartate + H2O + Oxygen <=> Oxaloacetate + Ammonia + Hydrogen peroxide (R00357, EC 1.4.3.2). Catalysed by L-amino-acid oxidase: LOC100496394.L, il4i1.L.
2-Oxoglutarate <=> Succinyl-CoA. 2-Oxoglutarate + CoA + NAD+ <=> Succinyl-CoA + CO2 + NADH + H+ (R08549, EC 1.2.1.105). Catalysed by 2-oxoglutarate dehydrogenase E1 component: ogdh.S, ogdh.L, ogdhl.L; dihydrolipoyl dehydrogenase: dld.L, dld.S; 2-oxoglutarate dehydrogenase E2 component (dihydrolipoamide succinyltransferase): dlst.L, dlst.S.
D-Glutamate <=> D-Glutamine. D-Glutamine + H2O <=> D-Glutamate + Ammonia (R01579, EC 3.5.1.2). Catalysed by glutaminase: gls.L, gls.S, gls2.L.
D-Glutamate <=> 5-Oxo-D-proline. D-Glutamate <=> 5-Oxo-D-proline + H2O (R01583, EC 4.2.1.48). Catalysed by D-glutamate cyclase: dglucy.L (108698713).
trans,trans-Farnesyl diphosphate <=> Squalene. 2 trans,trans-Farnesyl diphosphate + NADPH + H+ <=> Squalene + 2 Diphosphate + NADP+ (R06223, EC 2.5.1.21). Catalysed by farnesyl-diphosphate farnesyltransferase: fdft1.L, fdft1.S.
Lanosterol <=> 4,4-Dimethyl-5alpha-cholesta-8,14,24-trien-3beta-ol. Lanosterol + 6 Reduced ferredoxin + 6 H+ + 3 Oxygen <=> 4,4-Dimethyl-5alpha-cholesta-8,14,24-trien-3beta-ol + Formate + 6 Oxidized ferredoxin + 4 H2O (R12323, EC 1.14.15.36). Catalysed by sterol 14alpha-demethylase: cyp51a1.L, cyp51a1.S.
Zymosterol <=> 5alpha-Cholesta-7,24-dien-3beta-ol (R04804, EC 5.3.3.5). Catalysed by cholestenol Delta-isomerase: ebp.S, ebp.L.
Desmosterol <=> Cholesterol. Cholesterol + NADP+ <=> Desmosterol + H+ + NADPH (R01457, EC 1.3.1.72). Catalysed by Delta24-sterol reductase: dhcr24.L, dhcr24.S.
7-Dehydrodesmosterol <=> 7-Dehydrocholesterol. 7-Dehydrodesmosterol + NADPH + H+ <=> 7-Dehydrocholesterol + NADP+ (R07507, EC 1.3.1.72). Catalysed by Delta24-sterol reductase: dhcr24.L, dhcr24.S.
Lathosterol <=> 5alpha-Cholesta-7,24-dien-3beta-ol. Lathosterol + NADP+ <=> 5alpha-Cholesta-7,24-dien-3beta-ol + NADPH + H+ (R05703, EC 1.3.1.72). Catalysed by Delta24-sterol reductase: dhcr24.L, dhcr24.S.
2-Methylpropanoyl-CoA <=> 2-Methylprop-2-enoyl-CoA. 2-Methylpropanoyl-CoA + Acceptor <=> 2-Methylprop-2-enoyl-CoA + Reduced acceptor (R02661, EC 1.3.8.1, 1.3.8.5, 1.3.8.7, 1.3.99.-). Catalysed by butyryl-CoA dehydrogenase: acads.L; acyl-CoA dehydrogenase: acadm.L, acadm.S; short-chain 2-methylacyl-CoA dehydrogenase: acadsb.L; isobutyryl-CoA dehydrogenase: acad8.L (379604).
2-Methylprop-2-enoyl-CoA <=> (S)-3-Hydroxyisobutyryl-CoA. 2-Methylprop-2-enoyl-CoA + H2O <=> (S)-3-Hydroxyisobutyryl-CoA (R04224, EC 4.2.1.17). Catalysed by enoyl-CoA hydratase: echs1.L; enoyl-CoA hydratase / 3-hydroxyacyl-CoA dehydrogenase / 3,2-trans-enoyl-CoA isomerase: ehhadh.S; enoyl-CoA hydratase / long-chain 3-hydroxyacyl-CoA dehydrogenase: hadha.L, hadha.S.
(S)-3-Hydroxyisobutyryl-CoA <=> (S)-3-Hydroxyisobutyrate. (S)-3-Hydroxyisobutyryl-CoA + H2O <=> CoA + (S)-3-Hydroxyisobutyrate (R05064, EC 3.1.2.4). Catalysed by 3-hydroxyisobutyryl-CoA hydrolase: hibch.L, hibch.S.
(S)-3-Hydroxyisobutyrate <=> (S)-Methylmalonate semialdehyde. (S)-3-Hydroxyisobutyrate + NAD+ <=> (S)-Methylmalonate semialdehyde + NADH + H+ (R05066, EC 1.1.1.31). Catalysed by 3-hydroxyisobutyrate dehydrogenase: hibadh.S (431794), hibadh.L (495134).
(S)-Methylmalonate semialdehyde <=> Propanoyl-CoA. (S)-Methylmalonate semialdehyde + CoA + NAD+ <=> Propanoyl-CoA + CO2 + NADH + H+ (R00935, EC 1.2.1.27). Catalysed by malonate-semialdehyde dehydrogenase (acetylating) / methylmalonate-semialdehyde dehydrogenase: aldh6a1.S, aldh6a1.L.
(S)-Methylmalonate semialdehyde <=> Methylmalonate. (S)-Methylmalonate semialdehyde + NAD+ + H2O <=> Methylmalonate + NADH + H+ (R03869, EC 1.2.1.3). Catalysed by aldehyde dehydrogenase (NAD+): aldh1b1.L, aldh16a1.L, aldh3a2.S, aldh2.L, aldh3a2.L, aldh16a1.S; aldehyde dehydrogenase family 9 member A1: aldh9a1.S; aldehyde dehydrogenase family 7 member A1: aldh7a1.S, aldh7a1.L.
(S)-Methylmalonate semialdehyde <=> Methylmalonate. Methylmalonate + Hydrogen peroxide <=> (S)-Methylmalonate semialdehyde + Oxygen + H2O (R03871, EC 1.2.3.1). Catalysed by aldehyde oxidase: aox1.L, 108701448, aox3.L, aox1.S.
(S)-Methylmalonate semialdehyde <=> L-3-Aminoisobutanoate. L-3-Aminoisobutanoate + 2-Oxoglutarate <=> (S)-Methylmalonate semialdehyde + L-Glutamate (R04188, EC 2.6.1.22). Catalysed by 4-aminobutyrate aminotransferase / (S)-3-amino-2-methylpropionate transaminase: abat.S, abat.L.
2-Methylpropanoyl-CoA <=> [Dihydrolipoyllysine-residue (2-methylpropanoyl)transferase] S-(2-methylpropanoyl)dihydrolipoyllysine. 2-Methylpropanoyl-CoA + Enzyme N6-(dihydrolipoyl)lysine <=> CoA + [Dihydrolipoyllysine-residue (2-methylpropanoyl)transferase] S-(2-methylpropanoyl)dihydrolipoyllysine (R02662, EC 2.3.1.168). Catalysed by 2-oxoisovalerate dehydrogenase E2 component (dihydrolipoyl transacylase): dbt.S, dbt.L.
(9Z,12Z,15Z)-Octadecatrienoic acid <=> Phosphatidylcholine. Phosphatidylcholine + H2O <=> 1-Acyl-sn-glycero-3-phosphocholine + (9Z,12Z,15Z)-Octadecatrienoic acid (R07859, EC 3.1.1.4). Catalysed by secretory phospholipase A2: pla2g1bl.L (100037106), pla2g12b.L (108696226), pla2g2e.L (108696564), pla2g1b.L (108697099), pla2g12b.S (108697481), 108697998, 108701528, 108703107, pla2g1b.S (108707100), proca1.L (108707442), pla2g10.L (121398146), pla2g12a.S (443906), pla2g2e.S (447090); phospholipase B1, membrane-associated: LOC100492667.S (108699833), 108716506, 108717670; cytosolic phospholipase A2: jmjd7-pla2g4b.L (108698978), pla2g4d.L (108699173), pla2g4f.L (108699245), pla2g4d.S (108700467), pla2g4a.L (380561); calcium-independent phospholipase A2: pla2g6.L (108714545), pla2g6.S (446689); HRAS-like suppressor 3: plaat3.L (108713612), 108715170, plaat4.L (398865).
Phosphatidylcholine <=> Phosphatidate. Phosphatidylcholine + H2O <=> Phosphatidate + Choline (R01310, EC 3.1.4.4). Catalysed by phospholipase D1/2: pld1.L (100191021), pld2.L (108711785), pld1.S (108718097); phospholipase D3/4: pld3.S (108700260), pld3.L (398831).
Phosphatidylcholine <=> Phosphatidylserine. Phosphatidylcholine + L-Serine <=> Phosphatidylserine + Choline (R07377). Catalysed by phosphatidylserine synthase 1: ptdss1.L (108719355), ptdss1.S (779154).
(9Z,12Z,15Z)-Octadecatrienoic acid <=> Phosphatidylcholine. Phosphatidylcholine + H2O <=> 2-Acyl-sn-glycero-3-phosphocholine + (9Z,12Z,15Z)-Octadecatrienoic acid (R07860, EC 3.1.1.32). Catalysed by HRAS-like suppressor 3: plaat3.L, 108715170, plaat4.L.
Phenylpyruvate <=> 2-Hydroxyphenylacetate. Phenylpyruvate + Oxygen <=> 2-Hydroxyphenylacetate + CO2 (R01372, EC 1.13.11.27). Catalysed by 4-hydroxyphenylpyruvate dioxygenase: hpd-like.2.L, hpd.L.
Phenylpyruvate <=> 2-Hydroxy-3-phenylpropenoate (R01378, EC 5.3.2.1). Catalysed by phenylpyruvate tautomerase: mif.L (399041).
L-Phenylalanine <=> Phenylpyruvate. L-Phenylalanine + H2O + Oxygen <=> Phenylpyruvate + Ammonia + Hydrogen peroxide (R00689, EC 1.4.3.2). Catalysed by L-amino-acid oxidase: LOC100496394.L, il4i1.L.
Phenylacetic acid <=> Phenylacetaldehyde. Phenylacetaldehyde + NAD+ + H2O <=> Phenylacetic acid + NADH + H+ (R02536, EC 1.2.1.5). Catalysed by aldehyde dehydrogenase (NAD(P)+): aldh3b2.L, aldh3b1.L.
Phenylacetic acid <=> Phenylacetaldehyde. Phenylacetaldehyde + NADP+ + H2O <=> Phenylacetic acid + NADPH + H+ (R02537, EC 1.2.1.5). Catalysed by aldehyde dehydrogenase (NAD(P)+): aldh3b2.L, aldh3b1.L.
3-Fumarylpyruvate <=> Fumarate + Pyruvate. 3-Fumarylpyruvate + H2O <=> Fumarate + Pyruvate (R01085, EC 3.7.1.5). Catalysed by acylpyruvate hydrolase: fahd1.L (108701672).
